One subsystem of Path2Models BMID000000140270, a genome-scale metabolic model of Erwinia pyrifoliae (strain Ep1/96): 15 reactions and 16 genes.
The model assigns no subsystems; reactions are grouped by the KEGG pathway of their KEGG reaction, so a group may be only a fragment of its pathway. Arrows are two-way because the pipeline did not curate directions.

1. ATP:L-aspartate 4-phosphotransferase, EC 2.7.2.4
   ATP + L-aspartate(1-) <=> 4-phosphonato-L-aspartic acid(2-) + ADP  (intracellular)
   Genes: EpC_01510 or EpC_06860 or EpC_33330

2. L-Aspartate-4-semialdehyde:NADP+ oxidoreductase (phosphorylating), EC 1.2.1.11
   H(+) + 4-phosphonato-L-aspartic acid(2-) + NADPH <=> L-aspartate 4-semialdehyde + NADP(+) + phosphate  (intracellular)
   Genes: EpC_34620

3. L-Homoserine:NAD+ oxidoreductase, EC 1.1.1.3
   H(+) + NADH(2-) + L-aspartate 4-semialdehyde <=> L-homoserine zwitterion + NAD(+)  (intracellular)
   Genes: EpC_01510 or EpC_06860

4. L-homoserine:NADP+ oxidoreductase, EC 1.1.1.3
   H(+) + L-aspartate 4-semialdehyde + NADPH <=> L-homoserine zwitterion + NADP(+)  (intracellular)
   Genes: EpC_01510 or EpC_06860

5. 2,3,4,5-Tetrahydrodipicolinate:NADP+ oxidoreductase, EC 1.3.1.26
   H(+) + NADPH + (S)-2,3-dihydrodipicolinate <=> (S)-2,3,4,5-tetrahydrodipicolinate(2-) + NADP(+)  (intracellular)
   Genes: EpC_07040

6. 2,3,4,5-Tetrahydrodipicolinate:NAD+ oxidoreductase, EC 1.3.1.26
   H(+) + NADH(2-) + (S)-2,3-dihydrodipicolinate <=> (S)-2,3,4,5-tetrahydrodipicolinate(2-) + NAD(+)  (intracellular)
   Genes: EpC_07040

7. Succinyl-CoA:2,3,4,5-tetrahydropyridine-2,6-dicarboxylate N-succinyltransferase, EC 2.3.1.117
   H2O + (S)-2,3,4,5-tetrahydrodipicolinate(2-) + succinyl-CoA(5-) <=> CoA + L-2-succinylamino-6-oxoheptanedioate(3-)  (intracellular)
   Genes: EpC_08660

8. N-Succinyl-L-2,6-diaminoheptanedioate:2-oxoglutarate amino-transferase, EC 2.6.1.17
   L-2-succinylamino-6-oxoheptanedioate(3-) + L-glutamate <=> N-(3-carboxylatopropionyl)-LL-2,6-diaminopimelate(2-) + 2-oxoglutarate  (intracellular)
   Genes: EpC_34020

9. N-Succinyl-LL-2,6-diaminoheptanedioate amidohydrolase, EC 3.5.1.18
   succinate(2-) + (2S,6S)-2,6-diaminopimelic acid dizwitterion <=> N-(3-carboxylatopropionyl)-LL-2,6-diaminopimelate(2-) + H2O  (intracellular)
   Genes: EpC_11180

10. L-aspartate-4-semialdehyde hydro-lyase [adding pyruvate and cyclizing; (2S,4S)-4-hydroxy-2,3,4,5-tetrahydrodipicolinate-forming], EC 4.3.3.-, 4.3.3.7
   pyruvate + L-aspartate 4-semialdehyde <=> H(+) + H2O + (4S)-4-hydroxy-2,3,4,5-tetrahydro-(2S)-dipicolinate  (intracellular)
   Genes: EpC_04040 or EpC_10330 or EpC_10970

11. UDP-N-acetylmuramoyl-L-alanyl-D-glutamyl-meso-2,6-diaminoheptanedioate:D-alanyl-D-alanine ligase(ADP-forming), EC 6.3.2.10, 6.3.2.15
   H(+) + UDP-N-acetylmuramoyl-L-alanyl-D-glutamyl-6-carboxy-L-lysyl-D-alanyl-D-alanine + ADP + phosphate <=> UDP-N-acetylmuramoyl-L-alanyl-D-gamma-glutamyl-meso-2,6-diaminoheptanedioate(4-) + ATP + D-alanyl-D-alanine  (intracellular)
   Genes: EpC_07390

12. UDP-N-acetylmuramoyl-L-alanyl-D-glutamate:(L)-meso-2,6-diaminoheptanedioate gamma-ligase (ADP-forming), EC 6.3.2.13
   H(+) + UDP-N-acetylmuramoyl-L-alanyl-D-gamma-glutamyl-meso-2,6-diaminoheptanedioate(4-) + ADP + phosphate <=> ATP + meso-2,6-diaminopimelic acid dizwitterion + UDP-N-acetylmuramoyl-L-alanyl-D-glutamate(4-)  (intracellular)
   Genes: EpC_07380

13. LL-2,6-Diaminoheptanedioate 2-epimerase, EC 5.1.1.7
   (2S,6S)-2,6-diaminopimelic acid dizwitterion <=> meso-2,6-diaminopimelic acid dizwitterion  (intracellular)
   Genes: EpC_02030

14. meso-2,6-diaminoheptanedioate carboxy-lyase (L-lysine-forming), EC 4.1.1.20
   H(+) + meso-2,6-diaminopimelic acid dizwitterion <=> CO(2) + L-lysinium(1+)  (intracellular)
   Genes: EpC_29210

15. 2-Hydroxybutane-1,2,4-tricarboxylate hydro-lyase, EC 4.2.1.114, 4.2.1.36, 4.2.1.79
   H2O + but-1-ene-1,2,4-tricarboxylate <=> (2R)-homocitrate  (intracellular)
   Genes: EpC_16840

Subsystem: Lysine biosynthesis